R_gnavus (DriesClose/Validation-PaRMMoSaHN): bisabolene biosynthesis (engineered)
Organism: an organism or community that the file does not name
4 reactions and 1 gene.

1. Isopentenyl-diphosphate delta3-delta2-isomerase, EC 5.3.3.2
   Isopentenyldiphosphate ⇌ DMAPP  (cytosol)
   KEGG R01123; MetaNetX MNXR100796

2. Dimethylallyl-diphosphate:isopentenyl-diphosphate, EC 2.5.1.1
   Isopentenyldiphosphate + DMAPP ⇌ PPi + H+ + Geranyldiphosphate  (cytosol)
   Genes: BPNJPA_06710
   KEGG R01658; MetaNetX MNXR97512

3. Geranyl-diphosphate:isopentenyl-diphosphate geranyltrans-transferase, EC 2.5.1.10
   Isopentenyldiphosphate + Geranyldiphosphate → PPi + H+ + Farnesyldiphosphate  (cytosol)
   Genes: BPNJPA_06710
   KEGG R02003; MetaNetX MNXR99634

4. Isopentenyl phosphate isomerase, EC 5.3.3.2
   Isopentenyl phosphate ⇌ DMAP  (cytosol)